Organism: Rattus norvegicus
Category: Metabolic

## Description
A triglyceride (TG, triacylglycerol, TAG, or triacylglyceride) is an ester derived from glycerol and three fatty acids. Triglycerides are the main constituents of body fat in humans and other animals, as well as vegetable fat. They are also present in the blood to enable the bidirectional transference of adipose fat and blood glucose from the liver, and are a major component of human skin oils (Wikipedia). De novo biosynthesis of triglycerides is also known as the phosphatidic acid pathway, and it is mainly associated with the liver and adipose tissue. All membrane-localized enzymes are coloured dark green in the image. First, dihydroxyacetone phosphate (or glycerone phosphate) from glycolysis is used by the cytosolic enzyme glycerol-3-phosphate dehydrogenase [NAD(+)] to synthesize sn-glycerol 3-phosphate. Second, the mitochondrial outer membrane enzyme glycerol-3-phosphate acyltransferase esterifies an acyl-group to the sn-1 position of sn-glycerol 3-phosphate to form 1-acyl-sn-glycerol 3-phosphate (lysophosphatidic acid or LPA). The next three steps are localized to the endoplasmic reticulum membrane. The enzyme 1-acyl-sn-glycerol-3-phosphate acyltransferase converts LPA into phosphatidic acid (1,2-diacyl-sn-glycerol 3-phosphate) by esterifying an acyl-group to the sn-2 position of the glycerol backbone. Next, magnesium-dependent phosphatidate phosphatase catalyzes the conversion of phosphatidic acid into diacylglycerol. Last, the enzyme diacylglycerol O-acyltransferase synthesizes triacylglycerol from diacylglycerol and a fatty acyl-CoA.

## Reactions and transport
1. NADH + Dihydroxyacetone phosphate + Hydrogen Ion => NAD + Glycerol 3-phosphate; catalysed by Glycerol-3-phosphate dehydrogenase [NAD(+)], cytoplasmic (Gpd1l)
2. Pentadecanoyl-CoA + Glycerol 3-phosphate => Coenzyme A + LPA(15:0/0:0); catalysed by Glycerol-3-phosphate acyltransferase 2, mitochondrial (Gpat2)
3. Transport: LPA(15:0/0:0) [Mitochondrial Outer Membrane] => LPA(15:0/0:0) [Endoplasmic Reticulum Membrane]
4. LPA(15:0/0:0) + Stearidonoyl-CoA => Coenzyme A + PA(15:0/18:4(6Z,9Z,12Z,15Z)); catalysed by 1-acylglycerol-3-phosphate O-acyltransferase 1
5. Water + PA(15:0/18:4(6Z,9Z,12Z,15Z)) => DG(15:0/18:4(6Z,9Z,12Z,15Z)/0:0) + Phosphate; catalysed by Lipin 2
6. Eicosanoyl-CoA + DG(15:0/18:4(6Z,9Z,12Z,15Z)/0:0) => Coenzyme A + TG(15:0/18:4(6Z,9Z,12Z,15Z)/20:0); catalysed by Diacylglycerol O-acyltransferase (Dgat1)

## Linked pathways
Glycolysis via Dihydroxyacetone phosphate

## Proteins
Glycerol-3-phosphate dehydrogenase [NAD(+)] (Gpd1l, D3ZAP9); Glycerol-3-phosphate acyltransferase 2, mitochondrial (Gpat2, D3ZI76); 1-acylglycerol-3-phosphate O-acyltransferase 1; Lipin 2; Diacylglycerol O-acyltransferase 1 (Dgat1, Q9ERM3)

## Metabolites
Coenzyme A; DG(15:0/18:4(6Z,9Z,12Z,15Z)/0:0); Dihydroxyacetone phosphate; Eicosanoyl-CoA; Glycerol 3-phosphate; Hydrogen Ion; LPA(15:0/0:0); NAD; NADH; PA(15:0/18:4(6Z,9Z,12Z,15Z)); Pentadecanoyl-CoA; Phosphate; Stearidonoyl-CoA; TG(15:0/18:4(6Z,9Z,12Z,15Z)/20:0); Water

Pathway: De Novo Triacylglycerol Biosynthesis TG(15:0/18:4(6Z,9Z,12Z,15Z)/20:0) (SMP0088964, PW089983)